Tetrahydrobiopterin metabolism in Staphylococcus epidermidis VCU065
Subsystem of AGORA2 Staphylococcus epidermidis VCU065, a genome-scale metabolic model of Staphylococcus epidermidis VCU065, version 2.01. It holds 3 reactions and 3 genes.

reaction | equation | compartment | EC | gene rule | PMID
DHPR: 6, 7-Dihydropteridine Reductase | 6,7-dihydrobiopterin + H+ + NADH => NAD+ + 5,6,7,8-tetrahydrobiopterin | cytosol | 1.5.1.34 | SEVCU065_RS00770 or SEVCU065_RS00430 | -
GTPCI: GTP Cyclohydrolase I | GTP + H2O => 7,8-dihydroneopterin 3-triphosphate(4-) + Formate + H+ | cytosol | 3.5.4.16 | 904324.3.2281_2.peg | -
r0398: NADPH:6, 7-Dihydropteridine Oxidoreductase Ec:1.5.1.34 | 6,7-dihydrobiopterin + H+ + NADPH => NADP+ + 5,6,7,8-tetrahydrobiopterin | cytosol | - | SEVCU065_RS00430 or SEVCU065_RS00770 | -

Genes: SEVCU065_RS00770, SEVCU065_RS00430, 904324.3.2281_2.peg